One subsystem of Path2Models BMID000000141386, a genome-scale metabolic model of Sulfolobus tokodaii (strain DSM 16993 / JCM 10545 / NBRC 100140 / 7): 12 reactions and 29 genes.
The model assigns no subsystems; reactions are grouped by the KEGG pathway of their KEGG reaction, so a group may be only a fragment of its pathway. Arrows are two-way because the pipeline did not curate directions.

reaction | equation | compartment | EC | gene rule | PMID
acetyl-CoA:acetoacetyl-CoA C-acetyltransferase (thioester-hydrolysing, carboxymethyl-forming) | H(+) + CoA + (3S)-3-hydroxy-3-methylglutaryl-CoA(5-) <=> acetoacetyl-CoA(4-) + H2O + acetyl-CoA(4-) | intracellular | 2.3.3.10, 4.1.3.5 | STK_RS07565 [ST1349] | -
Acetyl-CoA:acetyl-CoA C-acetyltransferase | CoA + acetoacetyl-CoA(4-) <=> 2 acetyl-CoA(4-) | intracellular | 2.3.1.16, 2.3.1.9 | STK_RS00420 [ST0079] or STK_RS02940 [ST0514] or STK_RS10070 [ST1799] or STK_RS10075 [ST1800] or STK_RS13310 [ST2418] | -
acetyl-CoA:propanoyl-CoA 2-C-acetyltransferase | CoA + 2-methylacetoacetyl-CoA(4-) <=> acetyl-CoA(4-) + propionyl-CoA(4-) | intracellular | 2.3.1.16, 2.3.1.9 | STK_RS00505 [ST0096] or STK_RS07570 [ST1350] | -
Propanoyl-CoA:carbon-dioxide ligase (ADP-forming) | H(+) + (S)-methylmalonyl-CoA(5-) + ADP + phosphate <=> ATP + bicarbonate + propionyl-CoA(4-) | intracellular | 6.4.1.3 | STK_RS03345 [ST0591] or STK_RS03350 [ST0592] or STK_RS03355 [ST0593] | -
(S)-Methylmalonate semialdehyde:NAD+ oxidoreductase (CoA-propanoylating) | CoA + NAD(+) + (S)-methylmalonate semialdehyde <=> NADH(2-) + CO(2) + propionyl-CoA(4-) | intracellular | 1.2.1.27 | STK_RS06175 [ST1116] | -
R07603 | 2 H(+) + (S)-3-methyl-2-oxovalerate + Thiamine diphosphate <=> CO(2) + 2-Methyl-1-hydroxybutyl-TPP | intracellular | 1.2.4.4 | STK_RS03845 [ST0687] or STK_RS08320 [ST1487] or STK_RS10380 [ST1865] or STK_RS10450 [ST1879] | -
R07604 | H(+) + [Dihydrolipoyllysine-residue (2-methylpropanoyl)transferase] S-(2-methylbutanoyl)dihydrolipoyllysine + Thiamine diphosphate <=> 2-Methyl-1-hydroxybutyl-TPP + Enzyme N6-(lipoyl)lysine | intracellular | 1.2.4.4 | STK_RS03845 [ST0687] or STK_RS08320 [ST1487] or STK_RS10380 [ST1865] or STK_RS10450 [ST1879] | -
enzyme N6-(dihydrolipoyl)lysine:NAD+ oxidoreductase | H(+) + NADH(2-) + Enzyme N6-(lipoyl)lysine <=> dihydrolipoylprotein + NAD(+) | intracellular | 1.8.1.4 | STK_RS03845 [ST0687] or STK_RS08320 [ST1487] or STK_RS10380 [ST1865] or STK_RS10450 [ST1879] or STK_RS12710 [ST2298] or STK_RS12715 [ST2300] or STK_RS13395 [ST2433] or STK_RS13400 [ST2435] or STK_RS08545 [ST1531] or STK_RS08555 [ST1532] or STK_RS08560 [ST1533] or porB [ST1787] or STK_RS10000 [ST1788] | -
(S)-2-methylbutanoyl-CoA:enzyme N6-(dihydrolipoyl)lysine S-(2-methylbutanoyl)transferase | dihydrolipoylprotein + 2-methylbutanoyl-CoA <=> CoA + [Dihydrolipoyllysine-residue (2-methylpropanoyl)transferase] S-(2-methylbutanoyl)dihydrolipoyllysine | intracellular | 2.3.1.168 | STK_RS03845 [ST0687] or STK_RS08320 [ST1487] or STK_RS10380 [ST1865] or STK_RS10450 [ST1879] | -
3-Hydroxy-2-methylpropanoate:NAD+ oxidoreductase | 3-hydroxy-2-isobutyrate + NAD(+) <=> H(+) + NADH(2-) + (S)-methylmalonate semialdehyde | intracellular | 1.1.1.31, 1.1.1.35 | STK_RS03495 [ST0619] | -
(R)-Methylmalonyl-CoA CoA-carbonylmutase | succinyl-CoA(5-) <=> (R)-methylmalonyl-CoA(5-) | intracellular | 5.4.99.2 | STK_RS03140 [ST0552] or STK_RS11620 [ST2096] | -
Methylmalonyl-CoA epimerase | (R)-methylmalonyl-CoA(5-) <=> (S)-methylmalonyl-CoA(5-) | intracellular | 5.1.99.1 | mce [ST0554] | -

Genes: STK_RS03845, STK_RS08320, STK_RS10380, STK_RS10450, STK_RS12710, STK_RS12715, STK_RS13395, STK_RS13400, STK_RS08545, STK_RS08555, STK_RS08560, porB, STK_RS10000, STK_RS00420, STK_RS02940, STK_RS10070, STK_RS10075, STK_RS13310, STK_RS07565, STK_RS00505, STK_RS07570, STK_RS03140, STK_RS11620, mce, STK_RS03345, STK_RS03350, STK_RS03355, STK_RS06175, STK_RS03495

Subsystem: Valine, leucine and isoleucine degradation